One subsystem of AGORA2 Pseudomonas aeruginosa 2192, a genome-scale metabolic model of Pseudomonas aeruginosa 2192, version 2.01: 62 reactions and 57 genes.
Reactions are grouped by the subsystem they have in other AGORA2 strains.

reaction | equation | compartment | EC | gene rule | PMID
Adenylate Kinase | AMP + ATP <=> 2 ADP | cytoplasm | 2.7.4.3 | WP_003092485.1 or PA2G_RS16105 | -
Adenylate Cyclase | ATP => 3,5-cyclic AMP(1-) + Diphosphate | cytoplasm | 4.6.1.1 | PA2G_RS16350 or WP_004352319.1 or PA2G_RS13480 or PA2G_RS23915 or WP_003158710.1 or PA2G_RS24245 or PA2G_RS16350 or WP_004352319.1 or PA2G_RS13480 or PA2G_RS23915 or PA2G_RS24245 or WP_003158710.1 | -
3, 5-Cyclic-Nucleotide Phosphodiesterase | 3,5-cyclic AMP(1-) + H2O => AMP + H+ | cytoplasm | 3.1.4.17, 3.1.4.53 | PA2G_RS25500 | -
ADPribose Diphosphatase | ADPribose + H2O => AMP + 2 H+ + alpha-D-Ribose 5-phosphate | cytoplasm | 3.6.1.13 | PA2G_RS25490 or WP_004351447.1 or PA2G_RS09880 | -
Adenylosuccinate Synthase | L-aspartate + GTP + IMP => N6-(1,2-Dicarboxyethyl)-AMP + GDP + 2 H+ + phosphate | cytoplasm | 6.3.4.4 | WP_003095642.1 or PA2G_RS25655 | -
AMP nucleosidase | AMP + H2O => Adenine + alpha-D-Ribose 5-phosphate | cytoplasm | 3.2.2.4 | WP_003093138.1 or PA2G_RS17555 | -
Purine-Nucleoside Phosphorylase (Adenosine) | Adenosine + phosphate <=> Adenine + alpha-D-Ribose 1-phosphate | cytoplasm | 2.4.2.1 | PA2G_RS21650 | -
Purine-Nucleoside Phosphorylase (Xanthosine) | phosphate + xanthosine <=> alpha-D-Ribose 1-phosphate + Xanthine | cytoplasm | 2.4.2.-, 2.4.2.1 | PA2G_RS21650 | -
Ap4A hydrolase | P(1),P(4)-bis(5-adenosyl) tetraphosphate(4-) + H2O => 2 ADP + 2 H+ | cytoplasm | 3.6.1.41 | PA2G_RS23120 | -
3, 5-Bisphosphate Nucleotidase | H2O + adenosine 3,5-bismonophosphate(4-) => AMP + phosphate | cytoplasm | 3.1.3.7, 3.1.3.97 | PA2G_RS24430 | -
3,5-Cyclic-nucleotide 5-nucleotidohydrolase | 3,5-Cyclic nucleotide + H2O <=> Nucleoside 5-phosphate | cytoplasm | - | PA2G_RS25500 | -
Cytidylate Kinase (CMP) | ATP + CMP <=> ADP + CDP | cytoplasm | 2.7.4.14, 2.7.4.25 | WP_003106707.1 or PA2G_RS13205 | -
Nucleoside-Diphosphate Kinase (ATP:CDP) | ATP + CDP <=> ADP + CTP | cytoplasm | 2.7.4.6 | PA2G_RS16720 or WP_003092811.1 | -
dCTP deaminase | CTP + H2O + H+ => Ammonium + UTP | cytoplasm | 3.5.4.13 | WP_003092017.1 or PA2G_RS14855 | -
CTP Synthase (NH3) | ATP + Ammonium + UTP => ADP + CTP + 2 H+ + phosphate | cytoplasm | 6.3.4.2 | PA2G_RS15860 or PA2G_RS14975 or WP_003092065.1 | -
Nucleoside-Diphosphate Kinase (ATP:UDP) | ATP + UDP <=> ADP + UTP | cytoplasm | 2.7.4.6 | PA2G_RS16720 or WP_003092811.1 | -
Ribonucleoside-Diphosphate Reductase (CDP) | CDP + Reduced thioredoxin => dCDP + H2O + Oxidized thioredoxin | cytoplasm | 1.17.4.1 | PA2G_RS00700 or PA2G_RS00705 | -
Cytidylate Kinase (dCMP) | ATP + dCMP <=> ADP + dCDP | cytoplasm | 2.7.4.13, 2.7.4.14, 2.7.4.25 | PA2G_RS13205 or WP_003106707.1 | -
Nucleoside-Diphosphate Kinase (ATP:dCDP) | ATP + dCDP <=> ADP + dCTP | cytoplasm | 2.7.4.6 | PA2G_RS16720 or WP_003092811.1 | -
dCTP deaminase | dCTP + H2O + H+ => dUTP + Ammonium | cytoplasm | 3.5.4.13 | PA2G_RS14855 or WP_003092017.1 | -
Nucleoside-Diphosphate Kinase (ATP:dUDP) | ATP + dUDP <=> ADP + dUTP | cytoplasm | 2.7.4.6 | PA2G_RS16720 or WP_003092811.1 | -
Deoxyguanylate Kinase (dGMP:ATP) | ATP + dGMP <=> ADP + dGDP | cytoplasm | 2.7.4.12, 2.7.4.13, 2.7.4.8 | WP_003098317.1 or PA2G_RS14305 or PA2G_RS23595 or WP_003098317.1 or PA2G_RS14305 or PA2G_RS23595 | -
Nucleoside-Diphosphate Kinase (ATP:dGDP) | ATP + dGDP <=> ADP + dGTP | cytoplasm | 2.7.4.6 | PA2G_RS16720 or WP_003092811.1 | -
Nucleoside triphosphate tripolyhydrolase | dGTP + H2O => Deoxyguanosine + triphosphate(5-) | cytoplasm | 3.1.5.1 | WP_003091265.1 | -
adenylate kinase (Inorganic triphosphate) | AMP + triphosphate(5-) <=> ADP + Diphosphate | cytoplasm | 2.7.4.3 | WP_003092485.1 or PA2G_RS16105 | -
Deoxyuridine Phosphorylase | Deoxyuridine + phosphate <=> 2-Deoxy-D-ribose 1-phosphate + uracil | cytoplasm | 2.4.2.1, 2.4.2.2, 2.4.2.3, 2.4.2.4 | PA2G_RS21650 | -
GTP 8,9-hydrolase (phosphate-forming) | GTP + 3 H2O <=> 2-Amino-5-formylamino-6-(5-phosphoribosylamino)pyrimidin-4(3H)-one + H+ + 2 phosphate | cytoplasm | - | WP_004352010.1 | -
IMP Dehydrogenase | H2O + IMP + NAD+ => H+ + NADH + Xanthosine 5-phosphate | cytoplasm | 1.1.1.205 | PA2G_RS16530 or WP_003092702.1 | -
5-Nucleotidase (XMP) | H2O + Xanthosine 5-phosphate => phosphate + xanthosine | cytoplasm | 3.1.3.5 | WP_003106611.1 | -
Xanthosine hydrolase | H2O + xanthosine => D-ribose + Xanthine | cytoplasm | 3.2.2.8 | PA2G_RS20810 | -
Guanosine Aminohydrolase | Guanosine + H2O + H+ <=> Ammonium + xanthosine | cytoplasm | 3.5.4.15 | PA2G_RS25005 or WP_003095888.1 | -
Inosine hydrolase | H2O + Inosine => Hypoxanthine + D-ribose | cytoplasm | 3.2.2.8 | PA2G_RS20810 | -
hypoxanthine dehydrogenase | H2O + Hypoxanthine + NAD+ => H+ + NADH + Xanthine | cytoplasm | 1.17.1.4 | PA2G_RS02505 or PA2G_RS02510 or PA2G_RS02510 | -
Nucleoside-Diphosphate Kinase (ATP:GDP) | ATP + GDP <=> ADP + GTP | cytoplasm | 2.7.4.6 | PA2G_RS16720 or WP_003092811.1 | -
Nucleoside-Diphosphate Kinase (ATP:DIDP) | ATP + dIDP <=> ADP + dITP(4-) | cytoplasm | 2.7.4.6 | WP_003092811.1 | -
ATP:nucleoside-phosphate phosphotransferase | ATP + Nucleoside phosphate <=> ADP + Nucleoside diphosphate | cytoplasm | - | PA2G_RS14305 or PA2G_RS23595 or WP_003098317.1 | -
5-Nucleotidase (dAMP) | dAMP(2-) + H2O => 2-deoxyadenosine + phosphate | cytoplasm | 3.1.3.5, 3.1.3.89 | WP_003106611.1 | -
Deoxyadenosine Deaminase | 2-deoxyadenosine + H2O + H+ => Deoxyinosine + Ammonium | cytoplasm | 3.5.4.4 | WP_003112641.1 or PA2G_RS20835 | -
5-Nucleotidase (AMP) | AMP + H2O => Adenosine + phosphate | cytoplasm | 3.1.3.5 | WP_003106611.1 | -
Adenosine Kinase | Adenosine + ATP => ADP + AMP + H+ | cytoplasm | 2.7.1.20, 2.7.1.74 | WP_003112838.1 or PA2G_RS28305 | -
5-Nucleotidase (dGMP) | dGMP + H2O => Deoxyguanosine + phosphate | cytoplasm | 3.1.3.5, 3.1.3.89 | WP_003106611.1 | -
3, 5-Cyclic-Nucleotide Phosphodiesterase | 3,5-cyclic GMP(1-) + H2O => GMP + H+ | cytoplasm | 3.1.4.17, 3.1.4.35 | PA2G_RS25500 | -
Guanylate Kinase (GMP:ATP) | ATP + GMP <=> ADP + GDP | cytoplasm | 2.7.4.8 | WP_003098317.1 or PA2G_RS14305 or PA2G_RS23595 or PA2G_RS14305 or PA2G_RS23595 or WP_003098317.1 | -
guanylate kinase (GMPdATP) | dATP + GMP <=> dADP + GDP | cytoplasm | 2.7.4.8 | WP_003098317.1 or PA2G_RS14305 or PA2G_RS23595 | -
Nucleoside-Diphosphate Kinase (ATP:dADP) | ATP + dADP <=> ADP + dATP | cytoplasm | 2.7.4.6 | PA2G_RS16720 or WP_003092811.1 | -
ATP:AMP Phosphotransferase Ec:2.7.4.11 | ATP + dAMP(2-) <=> ADP + dADP | cytoplasm | 2.7.4.11 | WP_003092485.1 or PA2G_RS16105 | -
5-Nucleotidase (GMP) | GMP + H2O => Guanosine + phosphate | cytoplasm | 3.1.3.5 | WP_003106611.1 | -
Guanosine ribohydrolase | Guanosine + H2O => Guanine + D-ribose | cytoplasm | 3.2.2.1 | PA2G_RS20810 | -
guanosine-3,5-bis(diphosphate) 3-diphosphatase | H2O + Guanosine 3,5-bis(diphosphate) => GDP + Diphosphate | cytoplasm | 3.1.7.2 | WP_003096603.1 or PA2G_RS31400 or PA2G_RS23585 | -
ATP:pseudouridine 5-phosphotransferase | ATP + Pseudouridine <=> ADP + H+ + Pseudouridine 5-phosphate | cytoplasm | - | PA2G_RS04540 | -
Ribonucleoside-Diphosphate Reductase (ADP) | ADP + Reduced thioredoxin => dADP + H2O + Oxidized thioredoxin | cytoplasm | 1.17.4.1 | PA2G_RS00700 or PA2G_RS00705 | -
Ribonucleoside-Diphosphate Reductase (GDP) | GDP + Reduced thioredoxin => dGDP + H2O + Oxidized thioredoxin | cytoplasm | 1.17.4.1 | PA2G_RS00700 or PA2G_RS00705 | -
Ribonucleoside-Diphosphate Reductase (UDP) | Reduced thioredoxin + UDP => dUDP + H2O + Oxidized thioredoxin | cytoplasm | 1.17.4.1 | PA2G_RS00700 or PA2G_RS00705 | -
ATP:dUMP Phosphotransferase | ATP + dUMP <=> ADP + dUDP | cytoplasm | 3.2.1.18 | WP_003116828.1 or PA2G_RS23595 or PA2G_RS14305 or WP_003098317.1 | -
Sulfate Adenylyltransferase | ATP + H+ + sulfate => 5-adenylyl sulfate(2-) + Diphosphate | cytoplasm | 2.7.7.4 | PA2G_RS28745 or WP_003094311.1 or PA2G_RS28750 | -
Adenylyl-Sulfate Kinase | 5-adenylyl sulfate(2-) + ATP => ADP + H+ + Phosphoadenosine phosphosulfate | cytoplasm | 2.7.1.25 | PA2G_RS28750 | -
Thymidylate Synthase | dUMP + 5,10-Methylenetetrahydrofolate => 7,8-Dihydrofolate + dTMP | cytoplasm | 2.1.1.45 | WP_003110588.1 or PA2G_RS21810 | -
DTMP Kinase | ATP + dTMP => ADP + dTDP | cytoplasm | 2.7.4.12, 2.7.4.13, 2.7.4.9 | - | -
Nucleoside-Diphosphate Kinase (ATP:dTDP) | ATP + dTDP <=> ADP + dTTP | cytoplasm | 2.7.4.6 | PA2G_RS16720 or WP_003092811.1 | -
UMP Kinase | ATP + UMP <=> ADP + UDP | cytoplasm | 2.7.4.14, 2.7.4.22, 2.7.4.4 | WP_003116828.1 or WP_003092485.1 or PA2G_RS16105 or PA2G_RS14305 or PA2G_RS23595 or WP_003098317.1 | -
ITPcytidine 5-phosphotransferase | Cytidine + ITP(3-) => CMP + H+ + IDP(3-) | cytoplasm | 2.7.4.14 | PA2G_RS13205 or WP_003106707.1 | -
Nucleoside-Diphosphate Kinase (ATP:IDP) | ATP + IDP(3-) <=> ADP + ITP(3-) | cytoplasm | 2.7.4.6 | PA2G_RS16720 or WP_003092811.1 | -

Genes: WP_003092485.1, PA2G_RS16105, PA2G_RS16350, WP_004352319.1, PA2G_RS13480, PA2G_RS23915, WP_003158710.1, PA2G_RS24245, WP_003112838.1, PA2G_RS28305, PA2G_RS25490, WP_004351447.1, PA2G_RS09880, PA2G_RS28750, WP_003095642.1, PA2G_RS25655, WP_003093138.1, PA2G_RS17555, PA2G_RS23120, PA2G_RS24430, PA2G_RS25500, PA2G_RS15860, PA2G_RS14975, WP_003092065.1, PA2G_RS13205, WP_003106707.1, WP_003112641.1, PA2G_RS20835, PA2G_RS14855, WP_003092017.1, WP_003098317.1, PA2G_RS14305, PA2G_RS23595, PA2G_RS21650, PA2G_RS20810, WP_004352010.1, PA2G_RS02505, PA2G_RS02510, PA2G_RS16530, WP_003092702.1, PA2G_RS16720, WP_003092811.1, WP_003106611.1, WP_003091265.1, WP_003096603.1, PA2G_RS31400, PA2G_RS23585, PA2G_RS04540, PA2G_RS00700, PA2G_RS00705, PA2G_RS28745, WP_003094311.1, WP_003110588.1, PA2G_RS21810, WP_003116828.1, PA2G_RS25005, WP_003095888.1

Subsystem: Nucleotide interconversion